# Biosynthesis of secondary metabolites - Kangiella sediminilitoris (part 2 of 2)
KEGG pathway ksd01110
Organism: Kangiella sediminilitoris (Prokaryotes > Bacteria > other Gammaproteobacteria > Kangiella)
The steps and any description are KEGG's general ones. This genome's genes are matched to them by orthology.

Further reactions
  trans,trans-Farnesyl diphosphate <=> all-trans-Octaprenyl diphosphate. trans,trans-Farnesyl diphosphate + 5 Isopentenyl diphosphate <=> all-trans-Octaprenyl diphosphate + 5 Diphosphate (R09248, EC 2.5.1.90). Catalysed by octaprenyl-diphosphate synthase: KS2013_1399.
  Acyl-carrier protein + Malonyl-CoA <=> Malonyl-[acyl-carrier protein]. Malonyl-CoA + Acyl-carrier protein <=> CoA + Malonyl-[acyl-carrier protein] (R01626, EC 2.3.1.39). Catalysed by [acyl-carrier-protein] S-malonyltransferase: KS2013_1086.
  Acetyl-CoA <=> Malonyl-CoA. ATP + Acetyl-CoA + HCO3- <=> ADP + Orthophosphate + Malonyl-CoA (R00742, EC 6.4.1.2). Catalysed by acetyl-CoA carboxylase, biotin carboxylase subunit: KS2013_2140; acetyl-CoA carboxylase carboxyl transferase subunit alpha: KS2013_1631; acetyl-CoA carboxylase carboxyl transferase subunit beta: KS2013_1008; acetyl-CoA carboxylase biotin carboxyl carrier protein: KS2013_2139.
  Acetate <=> Acetyl-CoA. ATP + Acetate + CoA <=> AMP + Diphosphate + Acetyl-CoA (R00235, EC 6.2.1.1). Catalysed by acetyl-CoA synthetase: KS2013_2059, KS2013_922.
  Propanoyl-CoA + Acetyl-CoA <=> 2-Methylacetoacetyl-CoA. Propanoyl-CoA + Acetyl-CoA <=> CoA + 2-Methylacetoacetyl-CoA (R00927, EC 2.3.1.16). Catalysed by acetyl-CoA acyltransferase: KS2013_13, KS2013_596.
  Malonyl-CoA <=> Dodecanoyl-[acyl-carrier protein]. Malonyl-CoA + Acetyl-CoA <=> Dodecanoyl-[acyl-carrier protein] (R11671). Catalysed by 3-oxoacyl-[acyl-carrier protein] reductase: KS2013_1087, KS2013_2032, KS2013_2283; [acyl-carrier-protein] S-malonyltransferase: KS2013_1086.
  L-Aspartate <=> Oxaloacetate. L-Aspartate + 2-Oxoglutarate <=> Oxaloacetate + L-Glutamate (R00355, EC 2.6.1.1). Catalysed by aspartate aminotransferase: KS2013_1467.
  Oxaloacetate <=> Phosphoenolpyruvate. ATP + Oxaloacetate <=> ADP + Phosphoenolpyruvate + CO2 (R00341, EC 4.1.1.49). Catalysed by phosphoenolpyruvate carboxykinase (ATP): KS2013_1400.
  Pyruvate <=> Phosphoenolpyruvate. ATP + Pyruvate + H2O <=> AMP + Phosphoenolpyruvate + Orthophosphate (R00199, EC 2.7.9.2). Catalysed by pyruvate, water dikinase: KS2013_1192.
  Pyruvate <=> Phosphoenolpyruvate. ATP + Pyruvate <=> ADP + Phosphoenolpyruvate (R00200, EC 2.7.1.40). Catalysed by pyruvate kinase: KS2013_926.
  Pyruvate <=> Acetyl-CoA. Pyruvate + CoA + NAD+ <=> Acetyl-CoA + CO2 + NADH + H+ (R00209, EC 1.2.1.104). Catalysed by pyruvate dehydrogenase E1 component: KS2013_1734; dihydrolipoyl dehydrogenase: KS2013_1732; pyruvate dehydrogenase E2 component (dihydrolipoyllysine-residue acetyltransferase): KS2013_1733.
  4-Coumarate <=> 4-Hydroxystyrene. 4-Coumarate <=> 4-Hydroxystyrene + CO2 (R02952, EC 4.1.1.102). Catalysed by flavin prenyltransferase: KS2013_1839.
  Sinapyl alcohol <=> Syringyl lignin (R03919, EC 1.11.1.21). Catalysed by catalase-peroxidase: KS2013_1536, KS2013_1665.
  L-Tyrosine <=> 3-(4-Hydroxyphenyl)pyruvate. L-Tyrosine + 2-Oxoglutarate <=> 3-(4-Hydroxyphenyl)pyruvate + L-Glutamate (R00734, EC 2.6.1.1, 2.6.1.9). Catalysed by aspartate aminotransferase: KS2013_1467; histidinol-phosphate aminotransferase: KS2013_1482, KS2013_1523.
  Coniferyl alcohol <=> Guaiacyl lignin (R02596, EC 1.11.1.21). Catalysed by catalase-peroxidase: KS2013_1536, KS2013_1665.
  4-Coumaryl alcohol <=> p-Hydroxyphenyl lignin (R04007, EC 1.11.1.21). Catalysed by catalase-peroxidase: KS2013_1536, KS2013_1665.
  Dimethylallyl diphosphate <=> tRNA containing 6-isopentenyladenosine. Dimethylallyl diphosphate + tRNA adenine <=> Diphosphate + tRNA containing 6-isopentenyladenosine (R01122, EC 2.5.1.75). Catalysed by tRNA dimethylallyltransferase: KS2013_1912.
  Dimethylallyl diphosphate <=> 1-Hydroxy-2-methyl-2-butenyl 4-diphosphate. Dimethylallyl diphosphate + 2 Oxidized ferredoxin + H2O <=> 1-Hydroxy-2-methyl-2-butenyl 4-diphosphate + 2 Reduced ferredoxin + 2 H+ (R08210, EC 1.17.7.4). Catalysed by 4-hydroxy-3-methylbut-2-en-1-yl diphosphate reductase: KS2013_1385.
  Menaquinone <=> Menaquinol. Menaquinone + H+ + NADH <=> Menaquinol + NAD+ (R02964, EC 1.6.5.2). Catalysed by NAD(P)H dehydrogenase (quinone): KS2013_1362, KS2013_746.
  Phylloquinol <=> Phylloquinone. Phylloquinone + NADH + H+ <=> Phylloquinol + NAD+ (R03816, EC 1.6.5.2). Catalysed by NAD(P)H dehydrogenase (quinone): KS2013_1362, KS2013_746.
  L-Valine <=> 3-Methyl-2-oxobutanoic acid. L-Valine + H2O + NAD+ <=> 3-Methyl-2-oxobutanoic acid + Ammonia + NADH + H+ (R01434, EC 1.4.1.9). Catalysed by leucine dehydrogenase: KS2013_1045.
  L-Isoleucine <=> (S)-3-Methyl-2-oxopentanoic acid. L-Isoleucine + NAD+ + H2O <=> (S)-3-Methyl-2-oxopentanoic acid + Ammonia + NADH + H+ (R02196, EC 1.4.1.9). Catalysed by leucine dehydrogenase: KS2013_1045.
  2-Oxoglutarate <=> Succinyl-CoA. 2-Oxoglutarate + CoA + NAD+ <=> Succinyl-CoA + CO2 + NADH + H+ (R08549, EC 1.2.1.105). Catalysed by 2-oxoglutarate dehydrogenase E1 component: KS2013_946; dihydrolipoyl dehydrogenase: KS2013_1732; 2-oxoglutarate dehydrogenase E2 component (dihydrolipoamide succinyltransferase): KS2013_947.
  L-Glutamate <=> L-Glutamyl 5-phosphate. ATP + L-Glutamate <=> ADP + L-Glutamyl 5-phosphate (R00239, EC 2.7.2.11). Catalysed by glutamate 5-kinase: KS2013_990, KS2013_991.
  L-Glutamate <=> N-Acetyl-L-glutamate. Acetyl-CoA + L-Glutamate <=> CoA + N-Acetyl-L-glutamate (R00259, EC 2.3.1.1). Catalysed by bifunctional N-acetylglutamate synthase/kinase: KS2013_1898.
  N-Acetyl-L-glutamate <=> N-Acetyl-L-glutamate 5-phosphate. ATP + N-Acetyl-L-glutamate <=> ADP + N-Acetyl-L-glutamate 5-phosphate (R02649, EC 2.7.2.8). Catalysed by bifunctional N-acetylglutamate synthase/kinase: KS2013_1898.
  Uroporphyrinogen I <=> Coproporphyrinogen I. Uroporphyrinogen I <=> Coproporphyrinogen I + 4 CO2 (R04972, EC 4.1.1.37). Catalysed by uroporphyrinogen decarboxylase: KS2013_372.
  Heme <=> Heme O. Heme + H2O + trans,trans-Farnesyl diphosphate <=> Heme O + Diphosphate (R07411, EC 2.5.1.141). Catalysed by heme o synthase: KS2013_272.
  Heme O <=> Heme A. Heme O + H2O + 2 Acceptor <=> Heme A + 2 Reduced acceptor (R07412, EC 1.17.99.9). Catalysed by heme a synthase: KS2013_271.
  3-Phospho-D-glycerate <=> 3-Phospho-D-glyceroyl phosphate. ATP + 3-Phospho-D-glycerate <=> ADP + 3-Phospho-D-glyceroyl phosphate (R01512, EC 2.7.2.3). Catalysed by phosphoglycerate kinase: KS2013_140.
  3-Phospho-D-glycerate <=> 3-Phosphonooxypyruvate. 3-Phospho-D-glycerate + NAD+ <=> 3-Phosphonooxypyruvate + NADH + H+ (R01513, EC 1.1.1.95). Catalysed by D-3-phosphoglycerate dehydrogenase / 2-oxoglutarate reductase: KS2013_142.
  L-Serine <=> Pyruvate. L-Serine <=> Pyruvate + Ammonia (R00220, EC 4.3.1.17). Catalysed by L-serine dehydratase: KS2013_859.
  L-Serine <=> O-Phospho-L-serine. O-Phospho-L-serine + H2O <=> L-Serine + Orthophosphate (R00582, EC 3.1.3.3). Catalysed by phosphoserine phosphatase: KS2013_558.
  O-Phospho-L-serine <=> 3-Phosphonooxypyruvate. O-Phospho-L-serine + 2-Oxoglutarate <=> 3-Phosphonooxypyruvate + L-Glutamate (R04173, EC 2.6.1.52). Catalysed by phosphoserine aminotransferase: KS2013_1485.
  L-Serine <=> L-Cysteine. L-Serine + Hydrogen sulfide <=> L-Cysteine + H2O (R00891, EC 4.2.1.22). Catalysed by cystathionine beta-synthase: KS2013_720.
  L-Serine <=> L-Cystathionine. L-Serine + L-Homocysteine <=> L-Cystathionine + H2O (R01290, EC 4.2.1.22). Catalysed by cystathionine beta-synthase: KS2013_720.
  L-Cystathionine <=> L-Cysteine. L-Cystathionine + H2O <=> L-Cysteine + Ammonia + 2-Oxobutanoate (R01001, EC 4.4.1.1). Catalysed by cystathionine gamma-lyase: KS2013_722.
  L-Homocysteine <=> L-Methionine. 5-Methyltetrahydrofolate + L-Homocysteine <=> Tetrahydrofolate + L-Methionine (R00946, EC 2.1.1.13). Catalysed by 5-methyltetrahydrofolate--homocysteine methyltransferase: KS2013_811.
  2-(2'-Methylthio)ethylmalic acid <=> 3-(2'-Methylthio)ethylmalic acid (R08620, EC 4.2.1.170). Catalysed by 3-isopropylmalate/(R)-2-methylmalate dehydratase large subunit: KS2013_839.
  2-Phospho-D-glycerate <=> Phosphoenolpyruvate. 2-Phospho-D-glycerate <=> Phosphoenolpyruvate + H2O (R00658, EC 4.2.1.11). Catalysed by enolase 1/2/3: KS2013_1530.
  2-Phospho-D-glycerate <=> 3-Phospho-D-glycerate (R01518, EC 5.4.2.12). Catalysed by 2,3-bisphosphoglycerate-independent phosphoglycerate mutase: KS2013_310.
  Ammonia <=> L-Glutamine. L-Glutamine + H2O <=> L-Glutamate + Ammonia (R00256, EC 3.5.1.2, 6.3.5.5). Catalysed by glutaminase: KS2013_1766; carbamoyl-phosphate synthase large subunit: KS2013_230; carbamoyl-phosphate synthase small subunit: KS2013_229.
  L-Proline <=> (S)-1-Pyrroline-5-carboxylate. L-Proline + NAD+ <=> (S)-1-Pyrroline-5-carboxylate + NADH + H+ (R01248, EC 1.5.1.2). Catalysed by pyrroline-5-carboxylate reductase: KS2013_2176.
  L-Proline <=> (S)-1-Pyrroline-5-carboxylate. L-Proline + NADP+ <=> (S)-1-Pyrroline-5-carboxylate + NADPH + H+ (R01251, EC 1.5.1.2). Catalysed by pyrroline-5-carboxylate reductase: KS2013_2176.
  L-Proline <=> (S)-1-Pyrroline-5-carboxylate. L-Proline + Quinone <=> (S)-1-Pyrroline-5-carboxylate + Hydroquinone (R01253, EC 1.5.5.2). Catalysed by RHH-type transcriptional regulator, proline utilization regulon repressor / proline dehydrogenase / delta 1-pyrroline-5-carboxylate dehydrogenase: KS2013_436.
  CDP-diacylglycerol <=> Phosphatidylserine. CDP-diacylglycerol + L-Serine <=> CMP + Phosphatidylserine (R01800, EC 2.7.8.8). Catalysed by CDP-diacylglycerol---serine O-phosphatidyltransferase: KS2013_1266.
  Phosphatidylserine <=> Phosphatidylethanolamine. Phosphatidylserine <=> Phosphatidylethanolamine + CO2 (R02055, EC 4.1.1.65). Catalysed by phosphatidylserine decarboxylase: KS2013_1921.
  Phosphatidate <=> CDP-diacylglycerol. CTP + Phosphatidate <=> Diphosphate + CDP-diacylglycerol (R01799, EC 2.7.7.41). Catalysed by phosphatidate cytidylyltransferase: KS2013_1649.
  Phosphatidate <=> 1-Acyl-sn-glycerol 3-phosphate. Phosphatidate + CoA <=> 1-Acyl-sn-glycerol 3-phosphate + Acyl-CoA (R02241, EC 2.3.1.51). Catalysed by 1-acyl-sn-glycerol-3-phosphate acyltransferase: KS2013_1271, KS2013_822.
  Phosphatidylcholine <=> (9Z,12Z,15Z)-Octadecatrienoic acid. Phosphatidylcholine + H2O <=> 1-Acyl-sn-glycero-3-phosphocholine + (9Z,12Z,15Z)-Octadecatrienoic acid (R07859, EC 3.1.1.4). Catalysed by phospholipase A1/A2: KS2013_1853.
  Phosphatidylcholine <=> (9Z,12Z,15Z)-Octadecatrienoic acid. Phosphatidylcholine + H2O <=> 2-Acyl-sn-glycero-3-phosphocholine + (9Z,12Z,15Z)-Octadecatrienoic acid (R07860, EC 3.1.1.32). Catalysed by phospholipase A1/A2: KS2013_1853.
  ADP <=> ATP. ATP + NDP <=> ADP + Nucleoside triphosphate (R00331, EC 2.7.4.6). Catalysed by nucleoside-diphosphate kinase: KS2013_1588.
  L-Glutamate 5-semialdehyde <=> L-Glutamyl 5-phosphate. L-Glutamate 5-semialdehyde + Orthophosphate + NADP+ <=> L-Glutamyl 5-phosphate + NADPH + H+ (R03313, EC 1.2.1.41). Catalysed by glutamate-5-semialdehyde dehydrogenase: KS2013_989.
  N-Acetyl-L-glutamate 5-semialdehyde <=> N-Acetyl-L-glutamate 5-phosphate. N-Acetyl-L-glutamate 5-semialdehyde + Orthophosphate + NADP+ <=> N-Acetyl-L-glutamate 5-phosphate + NADPH + H+ (R03443, EC 1.2.1.38). Catalysed by N-acetyl-gamma-glutamyl-phosphate reductase: KS2013_1897.
  S-Adenosylmethioninamine + Putrescine <=> Spermidine. S-Adenosylmethioninamine + Putrescine <=> 5'-Methylthioadenosine + Spermidine (R01920, EC 2.5.1.16). Catalysed by spermidine synthase: KS2013_1041, KS2013_724.
  sn-Glycerol 3-phosphate <=> Glycerone phosphate. sn-Glycerol 3-phosphate + NAD+ <=> Glycerone phosphate + NADH + H+ (R00842, EC 1.1.1.94). Catalysed by glycerol-3-phosphate dehydrogenase (NAD(P)+): KS2013_319.
  sn-Glycerol 3-phosphate <=> Glycerone phosphate. sn-Glycerol 3-phosphate + NADP+ <=> Glycerone phosphate + NADPH + H+ (R00844, EC 1.1.1.94). Catalysed by glycerol-3-phosphate dehydrogenase (NAD(P)+): KS2013_319.
  sn-Glycerol 3-phosphate <=> 1-Acyl-sn-glycerol 3-phosphate. sn-Glycerol 3-phosphate + Acyl-CoA <=> 1-Acyl-sn-glycerol 3-phosphate + CoA (R00851, EC 2.3.1.15). Catalysed by glycerol-3-phosphate O-acyltransferase: KS2013_85.
  sn-Glycerol 3-phosphate <=> 1-Acyl-sn-glycerol 3-phosphate. Acyl phosphate + sn-Glycerol 3-phosphate <=> 1-Acyl-sn-glycerol 3-phosphate + Orthophosphate (R12241, EC 2.3.1.275). Catalysed by acyl phosphate:glycerol-3-phosphate acyltransferase: KS2013_424.
  D-Ribulose 5-phosphate <=> D-Xylulose 5-phosphate (R01529, EC 5.1.3.1). Catalysed by ribulose-phosphate 3-epimerase: KS2013_91.
  2-Polyprenyl-6-methoxyphenol <=> 2-Polyprenyl-6-methoxy-1,4-benzoquinone. 2-Polyprenyl-6-methoxyphenol + Oxygen <=> 2-Polyprenyl-6-methoxy-1,4-benzoquinone + H2O (R08773, EC 1.14.13.-). Catalysed by 2-octaprenyl-6-methoxyphenol hydroxylase: KS2013_154.
  2-Polyprenyl-6-methoxy-1,4-benzoquinone <=> 2-Polyprenyl-3-methyl-6-methoxy-1,4-benzoquinone. 2-Polyprenyl-6-methoxy-1,4-benzoquinone + S-Adenosyl-L-methionine <=> 2-Polyprenyl-3-methyl-6-methoxy-1,4-benzoquinone + S-Adenosyl-L-homocysteine (R08774). Catalysed by demethylmenaquinone methyltransferase / 2-methoxy-6-polyprenyl-1,4-benzoquinol methylase: KS2013_349.
  2-Polyprenyl-3-methyl-6-methoxy-1,4-benzoquinone <=> 2-Polyprenyl-3-methyl-5-hydroxy-6-methoxy-1,4-benzoquinone. 2-Polyprenyl-3-methyl-6-methoxy-1,4-benzoquinone + Reduced acceptor + Oxygen <=> 2-Polyprenyl-3-methyl-5-hydroxy-6-methoxy-1,4-benzoquinone + Acceptor + H2O (R08775, EC 1.14.13.-). Catalysed by 3-demethoxyubiquinol 3-hydroxylase: KS2013_2153.
  D-Fructose 6-phosphate <=> D-Fructose 1,6-bisphosphate. ATP + D-Fructose 6-phosphate <=> ADP + D-Fructose 1,6-bisphosphate (R00756, EC 2.7.1.11). Catalysed by ATP-dependent phosphofructokinase / diphosphate-dependent phosphofructokinase: KS2013_1841.
  D-Fructose 1,6-bisphosphate <=> Glycerone phosphate + D-Glyceraldehyde 3-phosphate (R01068, EC 4.1.2.13). Catalysed by fructose-bisphosphate aldolase, class II: KS2013_141.
  D-Glyceraldehyde 3-phosphate <=> Glycerone phosphate (R01015, EC 5.3.1.1). Catalysed by triosephosphate isomerase (TIM): KS2013_261.
  D-Glyceraldehyde 3-phosphate <=> 3-Phospho-D-glyceroyl phosphate. D-Glyceraldehyde 3-phosphate + Orthophosphate + NAD+ <=> 3-Phospho-D-glyceroyl phosphate + NADH + H+ (R01061, EC 1.2.1.12). Catalysed by glyceraldehyde 3-phosphate dehydrogenase (phosphorylating): KS2013_139.
  D-Glyceraldehyde 3-phosphate + D-Fructose 6-phosphate <=> D-Erythrose 4-phosphate + D-Xylulose 5-phosphate. D-Fructose 6-phosphate + D-Glyceraldehyde 3-phosphate <=> D-Erythrose 4-phosphate + D-Xylulose 5-phosphate (R01067, EC 2.2.1.1). Catalysed by transketolase: KS2013_138.
  D-Glyceraldehyde 3-phosphate + Sedoheptulose 7-phosphate <=> D-Xylulose 5-phosphate + D-Ribose 5-phosphate. Sedoheptulose 7-phosphate + D-Glyceraldehyde 3-phosphate <=> D-Ribose 5-phosphate + D-Xylulose 5-phosphate (R01641, EC 2.2.1.1). Catalysed by transketolase: KS2013_138.
  D-Ribose 5-phosphate <=> 5-Phospho-alpha-D-ribose 1-diphosphate. ATP + D-Ribose 5-phosphate <=> AMP + 5-Phospho-alpha-D-ribose 1-diphosphate (R01049, EC 2.7.6.1). Catalysed by ribose-phosphate pyrophosphokinase: KS2013_1141, KS2013_1816.
  D-Ribose 5-phosphate <=> D-Ribulose 5-phosphate (R01056, EC 5.3.1.6). Catalysed by ribose 5-phosphate isomerase A: KS2013_147.
  D-Fructose 6-phosphate <=> D-Fructose 1,6-bisphosphate. Diphosphate + D-Fructose 6-phosphate <=> Orthophosphate + D-Fructose 1,6-bisphosphate (R00764, EC 2.7.1.90). Catalysed by ATP-dependent phosphofructokinase / diphosphate-dependent phosphofructokinase: KS2013_1841.
  2-Oxoadipate <=> Glutaryl-CoA. 2-Oxoadipate + CoA + NAD+ <=> Glutaryl-CoA + CO2 + NADH + H+ (R01933, EC 1.2.1.-). Catalysed by dihydrolipoyl dehydrogenase: KS2013_1732; 2-oxoglutarate dehydrogenase E2 component (dihydrolipoamide succinyltransferase): KS2013_947.
  Glutaryl-CoA <=> Crotonoyl-CoA. Glutaryl-CoA + Electron-transferring flavoprotein <=> Crotonoyl-CoA + Reduced electron-transferring flavoprotein + CO2 (R02488, EC 1.3.8.6). Catalysed by glutaryl-CoA dehydrogenase: KS2013_1106.
  Indole <=> L-Tryptophan. L-Serine + Indole <=> L-Tryptophan + H2O (R00674, EC 4.2.1.20). Catalysed by tryptophan synthase alpha chain: KS2013_1367; tryptophan synthase beta chain: KS2013_1368.
  S-Adenosyl-L-methionine <=> S-Adenosylmethioninamine. S-Adenosyl-L-methionine + H+ <=> S-Adenosylmethioninamine + CO2 (R00178, EC 4.1.1.50). Catalysed by S-adenosylmethionine decarboxylase: KS2013_1042.
  L-Arginine <=> Agmatine. L-Arginine <=> Agmatine + CO2 (R00566, EC 4.1.1.19). Catalysed by arginine decarboxylase: KS2013_1040.
  Agmatine <=> N-Carbamoylputrescine. Agmatine + H2O <=> N-Carbamoylputrescine + Ammonia (R01416, EC 3.5.3.12). Catalysed by agmatine deiminase: KS2013_1039.
  Isocitrate <=> Oxalosuccinate. Isocitrate + NADP+ <=> Oxalosuccinate + NADPH + H+ (R01899, EC 1.1.1.42). Catalysed by isocitrate dehydrogenase: KS2013_1255.
  Oxalosuccinate <=> 2-Oxoglutarate. Oxalosuccinate <=> 2-Oxoglutarate + CO2 (R00268, EC 1.1.1.42). Catalysed by isocitrate dehydrogenase: KS2013_1255.
  (S)-Malate <=> Fumarate. (S)-Malate <=> Fumarate + H2O (R01082, EC 4.2.1.2). Catalysed by fumarate hydratase, class I: KS2013_862; fumarate hydratase, class II: KS2013_710.
  D-Glucose 1-phosphate <=> alpha-D-Glucose 6-phosphate (R00959, EC 5.4.2.2). Catalysed by phosphomannomutase / phosphoglucomutase: KS2013_386.
  D-Glucose 1-phosphate <=> D-Glucose 6-phosphate (R08639, EC 5.4.2.2). Catalysed by phosphomannomutase / phosphoglucomutase: KS2013_386.
  1D-myo-Inositol 3-phosphate <=> myo-Inositol. 1D-myo-Inositol 3-phosphate + H2O <=> myo-Inositol + Orthophosphate (R01187, EC 3.1.3.25). Catalysed by myo-inositol-1(or 4)-monophosphatase: KS2013_976.
  O-Succinyl-L-homoserine <=> Succinate + L-Cystathionine. O-Succinyl-L-homoserine + L-Cysteine <=> L-Cystathionine + Succinate (R03260, EC 2.5.1.48). Catalysed by cystathionine gamma-synthase: KS2013_1339.
  Succinate <=> Succinyl-CoA. ATP + Succinate + CoA <=> ADP + Orthophosphate + Succinyl-CoA (R00405, EC 6.2.1.5). Catalysed by succinyl-CoA synthetase alpha subunit: KS2013_949; succinyl-CoA synthetase beta subunit: KS2013_948.
  Succinate <=> Fumarate. Quinone + Succinate <=> Hydroquinone + Fumarate (R02164, EC 1.3.5.1). Catalysed by succinate dehydrogenase flavoprotein subunit: KS2013_944; succinate dehydrogenase iron-sulfur subunit: KS2013_945; succinate dehydrogenase cytochrome b subunit: KS2013_942; succinate dehydrogenase membrane anchor subunit: KS2013_943.
  L-Threonine <=> Glycine. L-Threonine <=> Glycine + Acetaldehyde (R00751, EC 4.1.2.48). Catalysed by threonine aldolase: KS2013_1254.
  beta-Citronellol <=> (R)-(+)-Citronellal. beta-Citronellol + NAD+ <=> (R)-(+)-Citronellal + NADH + H+ (R10125, EC 1.1.1.-). Catalysed by citronellol/citronellal dehydrogenase: KS2013_1682.
  Fe-coproporphyrin III <=> Coproporphyrin III. Fe-coproporphyrin III + 2 H+ <=> Coproporphyrin III + Fe2+ (R11329, EC 4.99.1.9). Catalysed by protoporphyrin/coproporphyrin ferrochelatase: KS2013_1311.
  Aminofructose 6-phosphate <=> Iminoerythrose 4-phosphate. Aminofructose 6-phosphate + D-Ribose 5-phosphate <=> Iminoerythrose 4-phosphate + Sedoheptulose 7-phosphate (R06590, EC 2.2.1.1). Catalysed by transketolase: KS2013_138.
  AMP <=> ADP. ATP + AMP <=> 2 ADP (R00127, EC 2.7.4.3). Catalysed by adenylate kinase: KS2013_1312.
  IMP <=> 1-(5'-Phosphoribosyl)-5-formamido-4-imidazolecarboxamide. IMP + H2O <=> 1-(5'-Phosphoribosyl)-5-formamido-4-imidazolecarboxamide (R01127, EC 3.5.4.10). Catalysed by phosphoribosylaminoimidazolecarboxamide formyltransferase / IMP cyclohydrolase: KS2013_2146.
  IMP <=> Xanthosine 5'-phosphate. IMP + NAD+ + H2O <=> Xanthosine 5'-phosphate + NADH + H+ (R01130, EC 1.1.1.205). Catalysed by IMP dehydrogenase: KS2013_1578.
  Xanthosine 5'-phosphate <=> Xanthine. Xanthosine 5'-phosphate + Diphosphate <=> Xanthine + 5-Phospho-alpha-D-ribose 1-diphosphate (R02142, EC 2.4.2.8). Catalysed by hypoxanthine phosphoribosyltransferase: KS2013_1407.
  Xanthosine 5'-phosphate <=> Xanthosine. Xanthosine 5'-phosphate + H2O <=> Xanthosine + Orthophosphate (R02719, EC 3.1.3.5). Catalysed by 5'-nucleotidase: KS2013_856; 5'/3'-nucleotidase: KS2013_1515.
  L-Asparagine <=> L-Aspartate. L-Asparagine + H2O <=> L-Aspartate + Ammonia (R00485, EC 3.5.1.1). Catalysed by L-asparaginase: KS2013_1055; L-asparaginase / beta-aspartyl-peptidase: KS2013_761.
  Sulfate <=> Adenylyl sulfate. ATP + Sulfate <=> Diphosphate + Adenylyl sulfate (R00529, EC 2.7.7.4). Catalysed by sulfate adenylyltransferase subunit 1: KS2013_1442; sulfate adenylyltransferase subunit 2: KS2013_1443.
  L-Asparagine <=> L-Aspartate. ATP + L-Aspartate + L-Glutamine + H2O <=> AMP + Diphosphate + L-Asparagine + L-Glutamate (R00578, EC 6.3.5.4). Catalysed by asparagine synthase (glutamine-hydrolysing): KS2013_519.
  N-Acetylornithine <=> L-Ornithine. N-Acetylornithine + H2O <=> Acetate + L-Ornithine (R00669, EC 3.5.1.16). Catalysed by acetylornithine deacetylase: KS2013_1899.
  Ethanol <=> Acetaldehyde. Ethanol + NADP+ <=> Acetaldehyde + NADPH + H+ (R00746, EC 1.1.1.2). Catalysed by alcohol dehydrogenase (NADP+): KS2013_1198.
  5-Phosphoribosylamine <=> 5-Phospho-alpha-D-ribose 1-diphosphate. 5-Phosphoribosylamine + Diphosphate + L-Glutamate <=> L-Glutamine + 5-Phospho-alpha-D-ribose 1-diphosphate + H2O (R01072, EC 2.4.2.14). Catalysed by amidophosphoribosyltransferase: KS2013_1012.
  L-Leucine <=> 4-Methyl-2-oxopentanoate. L-Leucine + H2O + NAD+ <=> 4-Methyl-2-oxopentanoate + Ammonia + NADH + H+ (R01088, EC 1.4.1.9). Catalysed by leucine dehydrogenase: KS2013_1045.
  Butanoyl-CoA <=> Crotonoyl-CoA. Butanoyl-CoA + NAD+ <=> Crotonoyl-CoA + NADH + H+ (R01171, EC 1.3.1.44). Catalysed by enoyl-[acyl-carrier protein] reductase / trans-2-enoyl-CoA reductase (NAD+): KS2013_1834.
  Butanoyl-CoA <=> Crotonoyl-CoA. Butanoyl-CoA + FAD <=> FADH2 + Crotonoyl-CoA (R01175, EC 1.3.8.1). Catalysed by butyryl-CoA dehydrogenase: KS2013_1293.
  Apo-[acyl-carrier protein] <=> Acyl-carrier protein. CoA + Apo-[acyl-carrier protein] <=> Adenosine 3',5'-bisphosphate + Acyl-carrier protein (R01625, EC 2.7.8.7). Catalysed by holo-[acyl-carrier protein] synthase: KS2013_1683.
  (S)-3-Hydroxybutanoyl-CoA <=> Acetoacetyl-CoA. (S)-3-Hydroxybutanoyl-CoA + NAD+ <=> Acetoacetyl-CoA + NADH + H+ (R01975, EC 1.1.1.35). Catalysed by 3-hydroxyacyl-CoA dehydrogenase / enoyl-CoA hydratase / 3-hydroxybutyryl-CoA epimerase: KS2013_597; 3-hydroxyacyl-CoA dehydrogenase / enoyl-CoA hydratase / 3-hydroxybutyryl-CoA epimerase / enoyl-CoA isomerase: KS2013_12.
  N-Acetylornithine <=> N-Acetyl-L-glutamate 5-semialdehyde. N-Acetylornithine + 2-Oxoglutarate <=> N-Acetyl-L-glutamate 5-semialdehyde + L-Glutamate (R02283, EC 2.6.1.11). Catalysed by acetylornithine/N-succinyldiaminopimelate aminotransferase: KS2013_670.
  (S)-3-Hydroxybutanoyl-CoA <=> Crotonoyl-CoA. (S)-3-Hydroxybutanoyl-CoA <=> Crotonoyl-CoA + H2O (R03026, EC 4.2.1.17). Catalysed by 3-hydroxyacyl-CoA dehydrogenase / enoyl-CoA hydratase / 3-hydroxybutyryl-CoA epimerase: KS2013_597; 3-hydroxyacyl-CoA dehydrogenase / enoyl-CoA hydratase / 3-hydroxybutyryl-CoA epimerase / enoyl-CoA isomerase: KS2013_12.
  (S)-2-Methylbutanoyl-CoA <=> 2-Methylbut-2-enoyl-CoA. (S)-2-Methylbutanoyl-CoA + Acceptor <=> 2-Methylbut-2-enoyl-CoA + Reduced acceptor (R03172, EC 1.3.8.1). Catalysed by butyryl-CoA dehydrogenase: KS2013_1293.
  Links (S)-2-Methylbutanoyl-CoA and CoA. (S)-2-Methylbutanoyl-CoA + Enzyme N6-(dihydrolipoyl)lysine <=> CoA + [Dihydrolipoyllysine-residue (2-methylpropanoyl)transferase] S-(2-methylbutanoyl)dihydrolipoyllysine (R03174, EC 2.3.1.168). Catalysed by 2-oxoisovalerate dehydrogenase E2 component (dihydrolipoyl transacylase): KS2013_994.
  5-Phosphoribosylamine <=> 5'-Phosphoribosylglycinamide. ATP + 5-Phosphoribosylamine + Glycine <=> ADP + Orthophosphate + 5'-Phosphoribosylglycinamide (R04144, EC 6.3.4.13). Catalysed by phosphoribosylamine---glycine ligase: KS2013_2147.
  5'-Phosphoribosylglycinamide <=> 5'-Phosphoribosyl-N-formylglycinamide. 10-Formyltetrahydrofolate + 5'-Phosphoribosylglycinamide <=> Tetrahydrofolate + 5'-Phosphoribosyl-N-formylglycinamide (R04325, EC 2.1.2.2). Catalysed by phosphoribosylglycinamide formyltransferase 1: KS2013_1410.
  5'-Phosphoribosyl-N-formylglycinamide <=> 2-(Formamido)-N1-(5'-phosphoribosyl)acetamidine. ATP + 5'-Phosphoribosyl-N-formylglycinamide + L-Glutamine + H2O <=> ADP + Orthophosphate + 2-(Formamido)-N1-(5'-phosphoribosyl)acetamidine + L-Glutamate (R04463, EC 6.3.5.3). Catalysed by phosphoribosylformylglycinamidine synthase: KS2013_691.
  2-(Formamido)-N1-(5'-phosphoribosyl)acetamidine <=> Aminoimidazole ribotide. ATP + 2-(Formamido)-N1-(5'-phosphoribosyl)acetamidine <=> ADP + Orthophosphate + Aminoimidazole ribotide (R04208, EC 6.3.3.1). Catalysed by phosphoribosylformylglycinamidine cyclo-ligase: KS2013_1409.
  Aminoimidazole ribotide <=> 5-Carboxyamino-1-(5-phospho-D-ribosyl)imidazole. ATP + Aminoimidazole ribotide + HCO3- <=> ADP + Orthophosphate + 5-Carboxyamino-1-(5-phospho-D-ribosyl)imidazole (R07404, EC 6.3.4.18). Catalysed by 5-(carboxyamino)imidazole ribonucleotide synthase: KS2013_225.
  5-Carboxyamino-1-(5-phospho-D-ribosyl)imidazole <=> 1-(5-Phospho-D-ribosyl)-5-amino-4-imidazolecarboxylate (R07405, EC 5.4.99.18). Catalysed by 5-(carboxyamino)imidazole ribonucleotide mutase: KS2013_226.
  1-(5-Phospho-D-ribosyl)-5-amino-4-imidazolecarboxylate <=> 1-(5'-Phosphoribosyl)-5-amino-4-(N-succinocarboxamide)-imidazole. ATP + 1-(5-Phospho-D-ribosyl)-5-amino-4-imidazolecarboxylate + L-Aspartate <=> ADP + Orthophosphate + 1-(5'-Phosphoribosyl)-5-amino-4-(N-succinocarboxamide)-imidazole (R04591, EC 6.3.2.6). Catalysed by phosphoribosylaminoimidazole-succinocarboxamide synthase: KS2013_404.
  1-(5'-Phosphoribosyl)-5-amino-4-(N-succinocarboxamide)-imidazole <=> 1-(5'-Phosphoribosyl)-5-amino-4-imidazolecarboxamide. 1-(5'-Phosphoribosyl)-5-amino-4-(N-succinocarboxamide)-imidazole <=> Fumarate + 1-(5'-Phosphoribosyl)-5-amino-4-imidazolecarboxamide (R04559, EC 4.3.2.2). Catalysed by adenylosuccinate lyase: KS2013_1304.
  1-(5'-Phosphoribosyl)-5-amino-4-imidazolecarboxamide <=> 1-(5'-Phosphoribosyl)-5-formamido-4-imidazolecarboxamide. 10-Formyltetrahydrofolate + 1-(5'-Phosphoribosyl)-5-amino-4-imidazolecarboxamide <=> Tetrahydrofolate + 1-(5'-Phosphoribosyl)-5-formamido-4-imidazolecarboxamide (R04560, EC 2.1.2.3). Catalysed by phosphoribosylaminoimidazolecarboxamide formyltransferase / IMP cyclohydrolase: KS2013_2146.
  5'-Phosphoribosylglycinamide <=> 5'-Phosphoribosyl-N-formylglycinamide. Formate + ATP + 5'-Phosphoribosylglycinamide <=> ADP + Orthophosphate + 5'-Phosphoribosyl-N-formylglycinamide (R06974, EC 6.3.1.21). Catalysed by phosphoribosylglycinamide formyltransferase 2: KS2013_1111.
  (2S,3S)-3-Hydroxy-2-methylbutanoyl-CoA <=> 2-Methylacetoacetyl-CoA. (2S,3S)-3-Hydroxy-2-methylbutanoyl-CoA + NAD+ <=> 2-Methylacetoacetyl-CoA + NADH + H+ (R04203, EC 1.1.1.35). Catalysed by 3-hydroxyacyl-CoA dehydrogenase / enoyl-CoA hydratase / 3-hydroxybutyryl-CoA epimerase: KS2013_597; 3-hydroxyacyl-CoA dehydrogenase / enoyl-CoA hydratase / 3-hydroxybutyryl-CoA epimerase / enoyl-CoA isomerase: KS2013_12.
  (2S,3S)-3-Hydroxy-2-methylbutanoyl-CoA <=> 2-Methylbut-2-enoyl-CoA. (2S,3S)-3-Hydroxy-2-methylbutanoyl-CoA <=> 2-Methylbut-2-enoyl-CoA + H2O (R04204, EC 4.2.1.17). Catalysed by 3-hydroxyacyl-CoA dehydrogenase / enoyl-CoA hydratase / 3-hydroxybutyryl-CoA epimerase: KS2013_597; 3-hydroxyacyl-CoA dehydrogenase / enoyl-CoA hydratase / 3-hydroxybutyryl-CoA epimerase / enoyl-CoA isomerase: KS2013_12.
  2-Octaprenyl-6-methoxy-1,4-benzoquinone <=> 2-Octaprenyl-3-methyl-6-methoxy-1,4-benzoquinone. 2-Octaprenyl-6-methoxy-1,4-benzoquinone + S-Adenosyl-L-methionine <=> 2-Octaprenyl-3-methyl-6-methoxy-1,4-benzoquinone + S-Adenosyl-L-homocysteine (R04990). Catalysed by demethylmenaquinone methyltransferase / 2-methoxy-6-polyprenyl-1,4-benzoquinol methylase: KS2013_349.
  2-Octaprenyl-3-methyl-5-hydroxy-6-methoxy-1,4-benzoquinone <=> Ubiquinone-8. 2-Octaprenyl-3-methyl-5-hydroxy-6-methoxy-1,4-benzoquinone + S-Adenosyl-L-methionine <=> Ubiquinone-8 + S-Adenosyl-L-homocysteine (R05614, EC 2.1.1.64). Catalysed by 2-polyprenyl-6-hydroxyphenyl methylase / 3-demethylubiquinone-9 3-methyltransferase: KS2013_1488.
  (S)-3-Methyl-2-oxopentanoic acid + Enzyme N6-(lipoyl)lysine <=> [Dihydrolipoyllysine-residue (2-methylpropanoyl)transferase] S-(2-methylbutanoyl)dihydrolipoyllysine + CO2 (R04225, EC 1.2.4.4). Catalysed by 2-oxoisovalerate dehydrogenase E1 component subunit alpha: KS2013_996; 2-oxoisovalerate dehydrogenase E1 component subunit beta: KS2013_995; 2-oxoisovalerate dehydrogenase E1 component: KS2013_719.
  Enzyme N6-(dihydrolipoyl)lysine + NAD+ <=> Enzyme N6-(lipoyl)lysine + NADH + H+ (R07618, EC 1.8.1.4). Catalysed by dihydrolipoyl dehydrogenase: KS2013_1732.

Other genes on the map
  KS2013_74: Rhodanese domain protein [K02439; EC 2.8.1.1]
  KS2013_81: Rhodanese domain protein [K02439; EC 2.8.1.1]
  KS2013_1084: Phosphate acyltransferase [K03621; EC 2.3.1.274]
  KS2013_1038: carbon-nitrogen hydrolase [K12251; EC 3.5.1.53]
  KS2013_1421: Sterol-binding domain protein [K24843]

Modules complete in this genome
  Cysteine biosynthesis, serine => cysteine (M00021)
  Shikimate pathway, phosphoenolpyruvate + erythrose-4P => chorismate (M00022)
  Tryptophan biosynthesis, chorismate => tryptophan (M00023)
  Riboflavin biosynthesis, plants and bacteria, GTP => riboflavin/FMN/FAD (M00125)
  Heme biosynthesis, plants and bacteria, glutamate => heme (M00121)
  Leucine biosynthesis, 2-oxoisovalerate => 2-oxoisocaproate (M00432)
  Siroheme biosynthesis, glutamyl-tRNA => siroheme (M00846)
